Beta-alanine metabolism in Streptococcus mutans ST6
Subsystem of AGORA2 Streptococcus mutans ST6, a genome-scale metabolic model of Streptococcus mutans ST6, version 2.01. It holds 5 reactions and 9 genes.

- 4-Aminobutanal + H2O + NAD+ -> 4-Aminobutanoate + 2 H+ + NADH in the cytosol. Aminobutyraldehyde Dehydrogenase (EC 1.2.1.-, 1.2.1.19, 1.2.1.3), encoded by SMU85_RS04430 or I6L88_RS04405 [WP_002263802.1]. Rhea 19108; KEGG R02549; MetaNetX MNXR95191.
- beta-Alanyl-CoA <-> H+ + Ammonium + acryloyl-CoA(4-) in the cytosol. beta-Alanyl-CoA cmmonia-lyase, encoded by SMU85_RS09260 or WP_002297458.1.
- Anserine + H2O <-> 3-Methylhistidine + beta-alanine in the cytosol. beta-Alanyl-N(pai)-methyl-L-histidine hydrolase, encoded by SMU85_RS08985.
- beta-Alanopine + H2O + NAD+ <-> beta-alanine + H+ + NADH + Pyruvate in the cytosol. N-(D-1-carboxyethyl)-beta-alanine:NAD+ oxidoreductase(beta-alanine-forming), encoded by SMU85_RS04250 or I6L88_RS04590 [WP_002262814.1].
- H2O + N-Acetyl-beta-alanine <-> Acetate + beta-alanine in the cytosol. N-Acetyl-beta-alanine amidohydrolase, encoded by SMU85_RS00595 or WP_032537613.1.

Genes: SMU85_RS04430, I6L88_RS04405, SMU85_RS09260, WP_002297458.1, SMU85_RS08985, SMU85_RS04250, I6L88_RS04590, SMU85_RS00595, WP_032537613.1